Pathway: Biosynthesis of cofactors - Staphylococcus aureus subsp. aureus FDAARGOS_5
KEGG pathway sauf01240
Organism: Staphylococcus aureus subsp. aureus FDAARGOS_5 (Prokaryotes > Bacteria > Bacilli > Staphylococcus)
The steps and any description are KEGG's general ones. This genome's genes are matched to them by orthology.
Class: Pathway map

[Riboflavin biosynthesis, plants and bacteria, GTP => riboflavin/FMN/FAD (module M00125, complete in this genome)]
1. GTP => 2,5-Diamino-6-(5-phospho-D-ribosylamino)pyrimidin-4(3H)-one. GTP + 4 H2O <=> Formate + 2,5-Diamino-6-(5-phospho-D-ribosylamino)pyrimidin-4(3H)-one + 2 Orthophosphate (R00425, EC 3.5.4.25). Catalysed by 3,4-dihydroxy 2-butanone 4-phosphate synthase / GTP cyclohydrolase II: X998_1783.
2. 2,5-Diamino-6-(5-phospho-D-ribosylamino)pyrimidin-4(3H)-one => 5-Amino-6-(5'-phosphoribosylamino)uracil. 2,5-Diamino-6-(5-phospho-D-ribosylamino)pyrimidin-4(3H)-one + H2O <=> 5-Amino-6-(5'-phosphoribosylamino)uracil + Ammonia (R03459, EC 3.5.4.26). Catalysed by diaminohydroxyphosphoribosylaminopyrimidine deaminase / 5-amino-6-(5-phosphoribosylamino)uracil reductase: ribD (X998_1785).
3. 5-Amino-6-(5'-phosphoribosylamino)uracil => 5-Amino-6-(5'-phospho-D-ribitylamino)uracil. 5-Amino-6-(5'-phospho-D-ribitylamino)uracil + NADP+ <=> 5-Amino-6-(5'-phosphoribosylamino)uracil + NADPH + H+ (R03458, EC 1.1.1.193). Catalysed by diaminohydroxyphosphoribosylaminopyrimidine deaminase / 5-amino-6-(5-phosphoribosylamino)uracil reductase: ribD.
4. 5-Amino-6-(5'-phospho-D-ribitylamino)uracil => 5-Amino-6-(1-D-ribitylamino)uracil. 5-Amino-6-(5'-phospho-D-ribitylamino)uracil + H2O <=> 5-Amino-6-(1-D-ribitylamino)uracil + Orthophosphate (R07280, EC 3.1.3.104). Catalysed by 5-amino-6-(5-phospho-D-ribitylamino)uracil phosphatase: X998_0970.
5. New starting compound: D-Ribulose 5-phosphate => L-3,4-Dihydroxybutan-2-one 4-phosphate. D-Ribulose 5-phosphate <=> L-3,4-Dihydroxybutan-2-one 4-phosphate + Formate (R07281, EC 4.1.99.12). Catalysed by 3,4-dihydroxy 2-butanone 4-phosphate synthase / GTP cyclohydrolase II: X998_1783.
6. 5-Amino-6-(1-D-ribitylamino)uracil + L-3,4-Dihydroxybutan-2-one 4-phosphate => 6,7-Dimethyl-8-(D-ribityl)lumazine. 5-Amino-6-(1-D-ribitylamino)uracil + L-3,4-Dihydroxybutan-2-one 4-phosphate <=> 6,7-Dimethyl-8-(D-ribityl)lumazine + 2 H2O + Orthophosphate (R04457, EC 2.5.1.78). Catalysed by 6,7-dimethyl-8-ribityllumazine synthase: X998_1782.
7. 6,7-Dimethyl-8-(D-ribityl)lumazine => Riboflavin. 2 6,7-Dimethyl-8-(D-ribityl)lumazine <=> Riboflavin + 5-Amino-6-(1-D-ribitylamino)uracil (R00066, EC 2.5.1.9). Catalysed by riboflavin synthase: X998_1784.
8. Riboflavin => FMN. ATP + Riboflavin <=> ADP + FMN (R00549, EC 2.7.1.26). Catalysed by riboflavin kinase / FMN adenylyltransferase: X998_1274.
9. FMN => FAD. ATP + FMN <=> Diphosphate + FAD (R00161, EC 2.7.7.2). Catalysed by riboflavin kinase / FMN adenylyltransferase: X998_1274.

[Menaquinone biosynthesis, chorismate (+ polyprenyl-PP) => menaquinol (module M00116, complete in this genome)]
1. Chorismate <=> Isochorismate (R01717, EC 5.4.4.2). Catalysed by menaquinone-specific isochorismate synthase: X998_1042.
2. Isochorismate => 2-Succinyl-5-enolpyruvyl-6-hydroxy-3-cyclohexene-1-carboxylate. Isochorismate + 2-Oxoglutarate <=> 2-Succinyl-5-enolpyruvyl-6-hydroxy-3-cyclohexene-1-carboxylate + CO2 (R08165, EC 2.2.1.9). Catalysed by 2-succinyl-5-enolpyruvyl-6-hydroxy-3-cyclohexene-1-carboxylate synthase: X998_1043.
3. 2-Succinyl-5-enolpyruvyl-6-hydroxy-3-cyclohexene-1-carboxylate => (1R,6R)-6-Hydroxy-2-succinylcyclohexa-2,4-diene-1-carboxylate. 2-Succinyl-5-enolpyruvyl-6-hydroxy-3-cyclohexene-1-carboxylate <=> (1R,6R)-6-Hydroxy-2-succinylcyclohexa-2,4-diene-1-carboxylate + Pyruvate (R08166, EC 4.2.99.20). Catalysed by 2-succinyl-6-hydroxy-2,4-cyclohexadiene-1-carboxylate synthase: menH (X998_1044).
4. (1R,6R)-6-Hydroxy-2-succinylcyclohexa-2,4-diene-1-carboxylate => 2-Succinylbenzoate. 2-Succinylbenzoate + H2O <=> (1R,6R)-6-Hydroxy-2-succinylcyclohexa-2,4-diene-1-carboxylate (R04031, EC 4.2.1.113). Catalysed by o-succinylbenzoate synthase: menC (X998_1809).
5. 2-Succinylbenzoate => 2-Succinylbenzoyl-CoA. ATP + 2-Succinylbenzoate + CoA <=> AMP + Diphosphate + 2-Succinylbenzoyl-CoA (R04030, EC 6.2.1.26). Catalysed by o-succinylbenzoate---CoA ligase: menE (X998_1810).
6. 2-Succinylbenzoyl-CoA => 1,4-Dihydroxy-2-naphthoyl-CoA. 2-Succinylbenzoyl-CoA <=> 1,4-Dihydroxy-2-naphthoyl-CoA + H2O (R07263, EC 4.1.3.36). Catalysed by naphthoate synthase: X998_1045.
7. 1,4-Dihydroxy-2-naphthoyl-CoA => 1,4-Dihydroxy-2-naphthoate. 1,4-Dihydroxy-2-naphthoyl-CoA + H2O <=> 1,4-Dihydroxy-2-naphthoate + CoA (R07262, EC 3.1.2.28). Catalysed by 1,4-dihydroxy-2-naphthoyl-CoA hydrolase: X998_0922.
8. 1,4-Dihydroxy-2-naphthoate + all-trans-Polyprenyl diphosphate => Demethylmenaquinol. all-trans-Polyprenyl diphosphate + 1,4-Dihydroxy-2-naphthoate <=> Demethylmenaquinol + Diphosphate + CO2 (R10757, EC 2.5.1.74). Catalysed by 1,4-dihydroxy-2-naphthoate polyprenyltransferase: X998_1041.
9. Demethylmenaquinol => Menaquinol. Demethylmenaquinol + S-Adenosyl-L-methionine <=> Menaquinol + S-Adenosyl-L-homocysteine (R09736, EC 2.1.1.163). Catalysed by demethylmenaquinone methyltransferase / 2-methoxy-6-polyprenyl-1,4-benzoquinol methylase: X998_1478.

[Heme biosynthesis, bacteria, glutamyl-tRNA => coproporphyrin III => heme (module M00926, complete in this genome)]
1. L-Glutamyl-tRNA(Glu) => (S)-4-Amino-5-oxopentanoate. L-Glutamyl-tRNA(Glu) + NADPH + H+ <=> (S)-4-Amino-5-oxopentanoate + tRNA(Glu) + NADP+ (R04109, EC 1.2.1.70). Catalysed by glutamyl-tRNA reductase: X998_1686.
2. (S)-4-Amino-5-oxopentanoate => 5-Aminolevulinate. 5-Aminolevulinate <=> (S)-4-Amino-5-oxopentanoate (R02272, EC 5.4.3.8). Catalysed by glutamate-1-semialdehyde 2,1-aminomutase: hemL (X998_1681), X998_1919.
3. 5-Aminolevulinate => Porphobilinogen. 2 5-Aminolevulinate <=> Porphobilinogen + 2 H2O (R00036, EC 4.2.1.24). Catalysed by porphobilinogen synthase: X998_1682.
4. Porphobilinogen => Hydroxymethylbilane. 4 Porphobilinogen + H2O <=> Hydroxymethylbilane + 4 Ammonia (R00084, EC 2.5.1.61). Catalysed by hydroxymethylbilane synthase: X998_1684.
5. Hydroxymethylbilane => Uroporphyrinogen III. Hydroxymethylbilane <=> Uroporphyrinogen III + H2O (R03165, EC 4.2.1.75). Catalysed by uroporphyrinogen-III synthase: X998_1683.
6. Uroporphyrinogen III => Coproporphyrinogen III. Uroporphyrinogen III <=> Coproporphyrinogen III + 4 CO2 (R03197, EC 4.1.1.37). Catalysed by uroporphyrinogen decarboxylase: X998_1858.
7. Coproporphyrinogen III => Coproporphyrin III. Coproporphyrinogen III + 3 Oxygen <=> Coproporphyrin III + 3 Hydrogen peroxide (R04178, EC 1.3.3.15). Catalysed by protoporphyrinogen/coproporphyrinogen III oxidase: X998_1856.
8. Coproporphyrin III => Fe-coproporphyrin III. Fe-coproporphyrin III + 2 H+ <=> Coproporphyrin III + Fe2+ (R11329, EC 4.99.1.9). Catalysed by protoporphyrin/coproporphyrin ferrochelatase: hemH (X998_1857).
9. Fe-coproporphyrin III => Heme. Fe-coproporphyrin III + 2 Hydrogen peroxide <=> Heme + 2 CO2 + 4 H2O (R11522, EC 1.3.98.5). Catalysed by hydrogen peroxide-dependent heme synthase: X998_0628.

[Tetrahydrofolate biosynthesis, GTP => THF (module M00126, complete in this genome)]
1. GTP => Formamidopyrimidine nucleoside triphosphate. GTP + H2O <=> Formamidopyrimidine nucleoside triphosphate (R00428, EC 3.5.4.16). Catalysed by GTP cyclohydrolase IB: X998_0608.
2. Formamidopyrimidine nucleoside triphosphate => 2,5-Diaminopyrimidine nucleoside triphosphate. Formamidopyrimidine nucleoside triphosphate + H2O <=> 2,5-Diaminopyrimidine nucleoside triphosphate + Formate (R05046, EC 3.5.4.16). Catalysed by GTP cyclohydrolase IB: X998_0608.
3. 2,5-Diaminopyrimidine nucleoside triphosphate <=> 2,5-Diamino-6-(5'-triphosphoryl-3',4'-trihydroxy-2'-oxopentyl)-amino-4-oxopyrimidine (R05048, EC 3.5.4.16). Catalysed by GTP cyclohydrolase IB: X998_0608.
4. 2,5-Diamino-6-(5'-triphosphoryl-3',4'-trihydroxy-2'-oxopentyl)-amino-4-oxopyrimidine => 7,8-Dihydroneopterin 3'-triphosphate. 7,8-Dihydroneopterin 3'-triphosphate + H2O <=> 2,5-Diamino-6-(5'-triphosphoryl-3',4'-trihydroxy-2'-oxopentyl)-amino-4-oxopyrimidine (R04639, EC 3.5.4.16). Catalysed by GTP cyclohydrolase IB: X998_0608.
5. 7,8-Dihydroneopterin 3'-triphosphate => Dihydroneopterin phosphate. Reaction R04638. No gene is listed for this step.
6. Dihydroneopterin phosphate => 7,8-Dihydroneopterin. Reaction R04621. No gene is listed for this step.
Alternative to steps 5-6: 7,8-Dihydroneopterin 3'-triphosphate => 7,8-Dihydroneopterin. 7,8-Dihydroneopterin 3'-triphosphate + 3 H2O <=> 7,8-Dihydroneopterin + 3 Orthophosphate (R04620, EC 3.1.3.1). Catalysed by alkaline phosphatase: X998_2610.
7. 7,8-Dihydroneopterin => 6-(Hydroxymethyl)-7,8-dihydropterin. 7,8-Dihydroneopterin <=> Glycolaldehyde + 6-(Hydroxymethyl)-7,8-dihydropterin (R03504, EC 4.1.2.25). Catalysed by 7,8-dihydroneopterin aldolase/epimerase/oxygenase: folB (X998_0546).
8. 6-(Hydroxymethyl)-7,8-dihydropterin => 6-Hydroxymethyl-7,8-dihydropterin diphosphate. ATP + 6-(Hydroxymethyl)-7,8-dihydropterin <=> AMP + 6-Hydroxymethyl-7,8-dihydropterin diphosphate (R03503, EC 2.7.6.3). Catalysed by 2-amino-4-hydroxy-6-hydroxymethyldihydropteridine diphosphokinase: folK (X998_0547).
9. From the product of step 7: 6-(Hydroxymethyl)-7,8-dihydropterin => Dihydropteroate. 6-(Hydroxymethyl)-7,8-dihydropterin + 4-Aminobenzoate <=> Dihydropteroate + H2O (R03066, EC 2.5.1.15). Catalysed by dihydropteroate synthase: folP (X998_0545).
10. From the product of step 8: 6-Hydroxymethyl-7,8-dihydropterin diphosphate => Dihydropteroate. 6-Hydroxymethyl-7,8-dihydropterin diphosphate + 4-Aminobenzoate <=> Diphosphate + Dihydropteroate (R03067, EC 2.5.1.15). Catalysed by dihydropteroate synthase: folP.
11. Dihydropteroate => Dihydrofolate. ATP + Dihydropteroate + L-Glutamate <=> ADP + Orthophosphate + Dihydrofolate (R02237, EC 6.3.2.12, 6.3.2.17). Catalysed by dihydrofolate synthase / folylpolyglutamate synthase: X998_1676.
12. Dihydrofolate <=> Tetrahydrofolate. Tetrahydrofolate + NAD+ <=> Dihydrofolate + NADH + H+ (R00936, EC 1.5.1.3). Catalysed by dihydrofolate reductase: X998_1434. Alternatively: Tetrahydrofolate + NADP+ <=> Dihydrofolate + NADPH + H+ (R00939, EC 1.5.1.3). Catalysed by dihydrofolate reductase: X998_1434.

[Pyrimidine ribonucleotide biosynthesis, UMP => UDP/UTP,CDP/CTP (module M00052, complete in this genome)]
1. UMP <=> UDP. ATP + UMP <=> ADP + UDP (R00158, EC 2.7.4.22). Catalysed by uridylate kinase: X998_1259.
2. UDP <=> UTP. ATP + UDP <=> ADP + UTP (R00156, EC 2.7.4.6). Catalysed by nucleoside-diphosphate kinase: X998_1476.
3. UTP => CTP. ATP + UTP + Ammonia <=> ADP + Orthophosphate + CTP (R00571, EC 6.3.4.2). Catalysed by CTP synthase: X998_2106. Alternatively: ATP + UTP + L-Glutamine + H2O <=> ADP + Orthophosphate + CTP + L-Glutamate (R00573, EC 6.3.4.2). Catalysed by CTP synthase: X998_2106.
4. CTP <=> CDP. ATP + CDP <=> ADP + CTP (R00570, EC 2.7.4.6). Catalysed by nucleoside-diphosphate kinase: X998_1476.

[Pantothenate biosynthesis, valine/L-aspartate => pantothenate (module M00119, complete in this genome)]
1. L-Valine <=> 3-Methyl-2-oxobutanoic acid. L-Valine + 2-Oxoglutarate <=> 3-Methyl-2-oxobutanoic acid + L-Glutamate (R01214, EC 2.6.1.42). Catalysed by branched-chain amino acid aminotransferase: X998_0595.
2. 3-Methyl-2-oxobutanoic acid => 2-Dehydropantoate. 5,10-Methylenetetrahydrofolate + 3-Methyl-2-oxobutanoic acid + H2O <=> Tetrahydrofolate + 2-Dehydropantoate (R01226, EC 2.1.2.11). Catalysed by 3-methyl-2-oxobutanoate hydroxymethyltransferase: panB (X998_2581).
3. 2-Dehydropantoate => (R)-Pantoate. (R)-Pantoate + NADP+ <=> 2-Dehydropantoate + NADPH + H+ (R02472, EC 1.1.1.169). Catalysed by 2-dehydropantoate 2-reductase: X998_2428, X998_2582.
4. New starting compound: L-Aspartate => beta-Alanine. L-Aspartate <=> beta-Alanine + CO2 (R00489, EC 4.1.1.11). Catalysed by aspartate 1-decarboxylase: X998_2579.
5. (R)-Pantoate + beta-Alanine => Pantothenate. ATP + (R)-Pantoate + beta-Alanine <=> AMP + Diphosphate + Pantothenate (R02473, EC 6.3.2.1). Catalysed by pantoate--beta-alanine ligase: X998_2580.

[Coenzyme A biosynthesis, pantothenate => CoA (module M00120, complete in this genome)]
1. Pantothenate => D-4'-Phosphopantothenate. ATP + Pantothenate <=> ADP + D-4'-Phosphopantothenate (R03018, EC 2.7.1.33). Catalysed by type II pantothenate kinase: X998_2109.
2. D-4'-Phosphopantothenate => (R)-4'-Phosphopantothenoyl-L-cysteine. CTP + D-4'-Phosphopantothenate + L-Cysteine <=> CMP + Diphosphate + (R)-4'-Phosphopantothenoyl-L-cysteine (R04231, EC 6.3.2.5). Catalysed by phosphopantothenoylcysteine decarboxylase / phosphopantothenate---cysteine ligase: coaBC (X998_1211).
3. (R)-4'-Phosphopantothenoyl-L-cysteine => Pantetheine 4'-phosphate. (R)-4'-Phosphopantothenoyl-L-cysteine <=> Pantetheine 4'-phosphate + CO2 (R03269, EC 4.1.1.36). Catalysed by phosphopantothenoylcysteine decarboxylase / phosphopantothenate---cysteine ligase: coaBC.
4. Pantetheine 4'-phosphate => Dephospho-CoA. ATP + Pantetheine 4'-phosphate <=> Diphosphate + Dephospho-CoA (R03035, EC 2.7.7.3). Catalysed by pantetheine-phosphate adenylyltransferase: X998_1122.
5. Dephospho-CoA => CoA. ATP + Dephospho-CoA <=> ADP + CoA (R00130, EC 2.7.1.24). Catalysed by dephospho-CoA kinase: X998_1702.

[Biotin biosynthesis, pimeloyl-ACP/CoA => biotin (module M00123, complete in this genome)]
1. Pimeloyl-[acyl-carrier protein] => 8-Amino-7-oxononanoate. Pimeloyl-[acyl-carrier protein] + L-Alanine <=> 8-Amino-7-oxononanoate + Acyl-carrier protein + CO2 (R10124, EC 2.3.1.47). Catalysed by 8-amino-7-oxononanoate synthase: X998_2410.
2. New starting compound: Pimeloyl-CoA => 8-Amino-7-oxononanoate. Pimeloyl-CoA + L-Alanine <=> 8-Amino-7-oxononanoate + CoA + CO2 (R03210, EC 2.3.1.47). Catalysed by 8-amino-7-oxononanoate synthase: X998_2410.
3. 8-Amino-7-oxononanoate => 7,8-Diaminononanoate. S-Adenosyl-L-methionine + 8-Amino-7-oxononanoate <=> S-Adenosyl-4-methylthio-2-oxobutanoate + 7,8-Diaminononanoate (R03231, EC 2.6.1.62). Catalysed by adenosylmethionine---8-amino-7-oxononanoate aminotransferase: bioA (X998_2412).
4. 7,8-Diaminononanoate => Dethiobiotin. ATP + 7,8-Diaminononanoate + CO2 <=> ADP + Orthophosphate + Dethiobiotin (R03182, EC 6.3.3.3). Catalysed by dethiobiotin synthetase: bioD (X998_2413).
5. Dethiobiotin => Biotin. Dethiobiotin + Sulfur donor + 2 S-Adenosyl-L-methionine + 2 e- + 2 H+ <=> Biotin + 2 L-Methionine + 2 5'-Deoxyadenosine (R01078, EC 2.8.1.6). Catalysed by biotin synthase: X998_2411.

[Molybdenum cofactor biosynthesis, GTP => molybdenum cofactor (module M00880, complete in this genome)]
1. GTP => (8S)-3',8-Cyclo-7,8-dihydroguanosine 5'-triphosphate. GTP + S-Adenosyl-L-methionine + Reduced acceptor <=> (8S)-3',8-Cyclo-7,8-dihydroguanosine 5'-triphosphate + 5'-Deoxyadenosine + L-Methionine + Acceptor (R09394, EC 4.1.99.22). Catalysed by GTP 3',8-cyclase: moaA (X998_2251).
2. (8S)-3',8-Cyclo-7,8-dihydroguanosine 5'-triphosphate => Precursor Z. (8S)-3',8-Cyclo-7,8-dihydroguanosine 5'-triphosphate + H2O <=> Precursor Z + Diphosphate (R11372, EC 4.6.1.17). Catalysed by cyclic pyranopterin monophosphate synthase: moaC (X998_2257).
3. Precursor Z => Molybdopterin. Precursor Z + 2 Thiocarboxy-[sulfur-carrier protein] <=> Molybdopterin + 2 Sulfur-carrier protein (R09395, EC 2.8.1.12). Catalysed by molybdopterin synthase catalytic subunit: X998_2254.
4. Molybdopterin => Adenylated molybdopterin. ATP + Molybdopterin <=> Diphosphate + Adenylated molybdopterin (R09726, EC 2.7.7.75). Catalysed by molybdopterin adenylyltransferase: X998_2258.
5. Adenylated molybdopterin => Molybdoenzyme molybdenum cofactor. Adenylated molybdopterin + Molybdate <=> Molybdoenzyme molybdenum cofactor + AMP + H2O (R09735, EC 2.10.1.1). Catalysed by molybdopterin molybdotransferase: X998_2256.

[Adenine ribonucleotide biosynthesis, IMP => ADP,ATP (module M00049, complete in this genome)]
1. IMP => N6-(1,2-Dicarboxyethyl)-AMP. GTP + IMP + L-Aspartate <=> GDP + Orthophosphate + N6-(1,2-Dicarboxyethyl)-AMP (R01135, EC 6.3.4.4). Catalysed by adenylosuccinate synthase: X998_0017.
2. N6-(1,2-Dicarboxyethyl)-AMP => AMP. N6-(1,2-Dicarboxyethyl)-AMP <=> Fumarate + AMP (R01083, EC 4.3.2.2). Catalysed by adenylosuccinate lyase: X998_1963.
3. AMP => ADP. ATP + AMP <=> 2 ADP (R00127, EC 2.7.4.3). Catalysed by adenylate kinase: X998_2213.
4. ADP => ATP. ATP + NDP <=> ADP + Nucleoside triphosphate (R00331, EC 2.7.4.6). Catalysed by nucleoside-diphosphate kinase: X998_1476.

[C1-unit interconversion, prokaryotes (module M00140, complete in this genome)]
1. Tetrahydrofolate => 5,10-Methylenetetrahydrofolate. 5,10-Methylenetetrahydrofolate + Glycine + H2O <=> Tetrahydrofolate + L-Serine (R00945, EC 2.1.2.1). Catalysed by glycine hydroxymethyltransferase: X998_2092.
2. 5,10-Methylenetetrahydrofolate <=> 5,10-Methenyltetrahydrofolate. 5,10-Methylenetetrahydrofolate + NADP+ <=> 5,10-Methenyltetrahydrofolate + NADPH (R01220, EC 1.5.1.5). Catalysed by methylenetetrahydrofolate dehydrogenase (NADP+) / methenyltetrahydrofolate cyclohydrolase: X998_1062.
3. 5,10-Methenyltetrahydrofolate <=> 10-Formyltetrahydrofolate. 5,10-Methenyltetrahydrofolate + H2O <=> 10-Formyltetrahydrofolate + H+ (R01655, EC 3.5.4.9). Catalysed by methylenetetrahydrofolate dehydrogenase (NADP+) / methenyltetrahydrofolate cyclohydrolase: X998_1062.
4. 10-Formyltetrahydrofolate => Tetrahydrofolate. Tetrahydrofolate + Formate + ATP <=> ADP + Orthophosphate + 10-Formyltetrahydrofolate (R00943, EC 6.3.4.3). Catalysed by formate--tetrahydrofolate ligase: X998_1747.

[Lipoic acid biosynthesis, animals and bacteria, octanoyl-ACP => dihydrolipoyl-H => dihydrolipoyl-E2 (module M00883, complete in this genome)]
1. Octanoyl-[acp] => [Glycine cleavage system H]-N6-octanoyl-L-lysine. Octanoyl-[acp] + Glycine cleavage system H <=> [Glycine cleavage system H]-N6-octanoyl-L-lysine + Acyl-carrier protein (R12428, EC 2.3.1.181). Catalysed by lipoyl(octanoyl) transferase: X998_1559.
2. [Glycine cleavage system H]-N6-octanoyl-L-lysine => Dihydrolipoylprotein. [Glycine cleavage system H]-N6-octanoyl-L-lysine + [Fe-S] cluster scaffold protein carrying a [4Fe-4S]2+ cluster + 2 S-Adenosyl-L-methionine + 2 Reduced [2Fe-2S] ferredoxin + 8 H+ <=> Dihydrolipoylprotein + [Fe-S] cluster scaffold protein + 2 Hydrogen sulfide + 4 Fe2+ + 2 L-Methionine + 2 5'-Deoxyadenosine + 2 Oxidized [2Fe-2S] ferredoxin (R12424, EC 2.8.1.8). Catalysed by lipoyl synthase: lipA (X998_0903).
3. Dihydrolipoylprotein => Enzyme N6-(dihydrolipoyl)lysine. Dihydrolipoylprotein + Lipoyl-carrier protein E2 <=> Glycine cleavage system H + Enzyme N6-(dihydrolipoyl)lysine (R12432, EC 2.3.1.204). Catalysed by lipoyl-[GcvH]:protein N-lipoyltransferase: X998_0630.

[Heme biosynthesis, plants and bacteria, glutamate => heme (module M00121, partly present)]
1. L-Glutamate => L-Glutamyl-tRNA(Glu). tRNA(Glu) + L-Glutamate + ATP <=> L-Glutamyl-tRNA(Glu) + Diphosphate + AMP (R05578, EC 6.1.1.24). Catalysed by nondiscriminating glutamyl-tRNA synthetase: X998_0568.
2. L-Glutamyl-tRNA(Glu) => (S)-4-Amino-5-oxopentanoate. Reaction R04109 (X998_1686), as in step 1 of module M00926.
3. (S)-4-Amino-5-oxopentanoate => 5-Aminolevulinate. Reaction R02272 (hemL, X998_1919), as in step 2 of module M00926.
4. 5-Aminolevulinate => Porphobilinogen. Reaction R00036 (X998_1682), as in step 3 of module M00926.
5. Porphobilinogen => Hydroxymethylbilane. Reaction R00084 (X998_1684), as in step 4 of module M00926.
6. Hydroxymethylbilane => Uroporphyrinogen III. Reaction R03165 (X998_1683), as in step 5 of module M00926.
7. Uroporphyrinogen III => Coproporphyrinogen III. Reaction R03197 (X998_1858), as in step 6 of module M00926.
8. Coproporphyrinogen III => Protoporphyrinogen IX. Reaction R03220 or R06895. No gene is listed for this step.
9. Protoporphyrinogen IX => Protoporphyrin. Protoporphyrinogen IX + 3 Oxygen <=> Protoporphyrin + 3 Hydrogen peroxide (R03222, EC 1.3.3.4). Catalysed by protoporphyrinogen/coproporphyrinogen III oxidase: X998_1856.
10. Protoporphyrin => Heme. Protoporphyrin + Fe2+ <=> Heme + 2 H+ (R00310, EC 4.98.1.1). Catalysed by protoporphyrin/coproporphyrin ferrochelatase: hemH.

[Pimeloyl-ACP biosynthesis, BioC-BioH pathway, malonyl-ACP => pimeloyl-ACP (module M00572, partly present)]
1. Malonyl-[acyl-carrier protein] => Malonyl-[acp] methyl ester. Reaction R09543. No gene is listed for this step.
2. Malonyl-[acp] methyl ester => 3-Ketoglutaryl-[acp] methyl ester. Malonyl-[acp] methyl ester + Malonyl-[acyl-carrier protein] <=> 3-Ketoglutaryl-[acp] methyl ester + CO2 + Acyl-carrier protein (R10115, EC 2.3.1.179). Catalysed by 3-oxoacyl-[acyl-carrier-protein] synthase II: fabF (X998_0982).
3. 3-Ketoglutaryl-[acp] methyl ester => 3-Hydroxyglutaryl-[acp] methyl ester. 3-Ketoglutaryl-[acp] methyl ester + NADPH + H+ <=> 3-Hydroxyglutaryl-[acp] methyl ester + NADP+ (R10116, EC 1.1.1.100). Catalysed by 3-oxoacyl-[acyl-carrier protein] reductase: X998_1232, X998_1283.
4. 3-Hydroxyglutaryl-[acp] methyl ester => Enoylglutaryl-[acp] methyl ester. 3-Hydroxyglutaryl-[acp] methyl ester <=> Enoylglutaryl-[acp] methyl ester + H2O (R10117, EC 4.2.1.59). Catalysed by 3-hydroxyacyl-[acyl-carrier-protein] dehydratase: fabZ (X998_2078).
5. Enoylglutaryl-[acp] methyl ester => Glutaryl-[acp] methyl ester. Enoylglutaryl-[acp] methyl ester + NADPH + H+ <=> Glutaryl-[acp] methyl ester + NADP+ (R10118, EC 1.3.1.10). Catalysed by enoyl-[acyl-carrier protein] reductase I: fabI (X998_1008).
6. Glutaryl-[acp] methyl ester => 3-Ketopimeloyl-[acp] methyl ester. Glutaryl-[acp] methyl ester + Malonyl-[acyl-carrier protein] <=> 3-Ketopimeloyl-[acp] methyl ester + CO2 + Acyl-carrier protein (R10119, EC 2.3.1.179). Catalysed by 3-oxoacyl-[acyl-carrier-protein] synthase II: fabF.
7. 3-Ketopimeloyl-[acp] methyl ester => 3-Hydroxypimeloyl-[acp] methyl ester. 3-Ketopimeloyl-[acp] methyl ester + NADPH + H+ <=> 3-Hydroxypimeloyl-[acp] methyl ester + NADP+ (R10120, EC 1.1.1.100). Catalysed by 3-oxoacyl-[acyl-carrier protein] reductase: X998_1232, X998_1283.
8. 3-Hydroxypimeloyl-[acp] methyl ester => Enoylpimeloyl-[acp] methyl ester. 3-Hydroxypimeloyl-[acp] methyl ester <=> Enoylpimeloyl-[acp] methyl ester + H2O (R10121, EC 4.2.1.59). Catalysed by 3-hydroxyacyl-[acyl-carrier-protein] dehydratase: fabZ.
9. Enoylpimeloyl-[acp] methyl ester => Pimeloyl-[acyl-carrier protein] methyl ester. Enoylpimeloyl-[acp] methyl ester + NADPH + H+ <=> Pimeloyl-[acyl-carrier protein] methyl ester + NADP+ (R10122, EC 1.3.1.10). Catalysed by enoyl-[acyl-carrier protein] reductase I: fabI.
10. Pimeloyl-[acyl-carrier protein] methyl ester => Pimeloyl-[acyl-carrier protein]. Reaction R09725. No gene is listed for this step.

[Siroheme biosynthesis, glutamyl-tRNA => siroheme (module M00846, partly present)]
1. L-Glutamyl-tRNA(Glu) => (S)-4-Amino-5-oxopentanoate. Reaction R04109 (X998_1686), as in step 1 of module M00926.
2. (S)-4-Amino-5-oxopentanoate => 5-Aminolevulinate. Reaction R02272 (hemL, X998_1919), as in step 2 of module M00926.
3. 5-Aminolevulinate => Porphobilinogen. Reaction R00036 (X998_1682), as in step 3 of module M00926.
4. Porphobilinogen => Hydroxymethylbilane. Reaction R00084 (X998_1684), as in step 4 of module M00926.
5. Hydroxymethylbilane => Uroporphyrinogen III. Reaction R03165 (X998_1683), as in step 5 of module M00926.
6. Uroporphyrinogen III => Precorrin 2. 2 S-Adenosyl-L-methionine + Uroporphyrinogen III <=> 2 S-Adenosyl-L-homocysteine + Precorrin 2 (R03194, EC 2.1.1.107). Catalysed by uroporphyrin-III C-methyltransferase: cobA (X998_2383).
7. Precorrin 2 => Sirohydrochlorin. Precorrin 2 + NAD+ <=> Sirohydrochlorin + NADH + H+ (R03947, EC 1.3.1.76). Catalysed by precorrin-2 dehydrogenase: X998_2601.
8. Sirohydrochlorin => Siroheme. Reaction R02864. No gene is listed for this step.

[De novo pyrimidine biosynthesis, glutamine (+ PRPP) => UMP (module M00051, partly present)]
1. L-Glutamine => Carbamoyl phosphate. 2 ATP + L-Glutamine + HCO3- + H2O <=> 2 ADP + Orthophosphate + L-Glutamate + Carbamoyl phosphate (R00575, EC 6.3.5.5). Catalysed by carbamoyl-phosphate synthase large subunit: X998_1202; carbamoyl-phosphate synthase small subunit: X998_1201.
2. Carbamoyl phosphate => N-Carbamoyl-L-aspartate. Carbamoyl phosphate + L-Aspartate <=> Orthophosphate + N-Carbamoyl-L-aspartate (R01397, EC 2.1.3.2). Catalysed by aspartate carbamoyltransferase catalytic subunit: X998_1199.
3. N-Carbamoyl-L-aspartate => (S)-Dihydroorotate. (S)-Dihydroorotate + H2O <=> N-Carbamoyl-L-aspartate (R01993, EC 3.5.2.3). Catalysed by dihydroorotase: X998_1200.
4. (S)-Dihydroorotate => Orotate. (S)-Dihydroorotate + Fumarate <=> Orotate + Succinate (R01867, EC 1.3.98.1). Catalysed by dihydroorotate dehydrogenase (fumarate): X998_2573.
5. Orotate + 5-Phospho-alpha-D-ribose 1-diphosphate => Orotidine 5'-phosphate. Orotidine 5'-phosphate + Diphosphate <=> Orotate + 5-Phospho-alpha-D-ribose 1-diphosphate (R01870, EC 2.4.2.10). Catalysed by orotate phosphoribosyltransferase: X998_1204.
6. Orotidine 5'-phosphate => UMP. Orotidine 5'-phosphate <=> UMP + CO2 (R00965, EC 4.1.1.23). Catalysed by orotidine-5'-phosphate decarboxylase: X998_1203.

[Further reactions]
Adenylyl-[sulfur-carrier protein] => Thiocarboxy-[sulfur-carrier protein]. [Enzyme]-S-sulfanylcysteine + Adenylyl-[sulfur-carrier protein] + Reduced acceptor <=> AMP + Thiocarboxy-[sulfur-carrier protein] + [Enzyme]-cysteine + Acceptor (R07461, EC 2.8.1.4). Catalysed by tRNA uracil 4-sulfurtransferase: X998_1730.
4-Amino-2-methyl-5-(phosphooxymethyl)pyrimidine => 4-Amino-5-hydroxymethyl-2-methylpyrimidine diphosphate. ATP + 4-Amino-2-methyl-5-(phosphooxymethyl)pyrimidine <=> ADP + 4-Amino-5-hydroxymethyl-2-methylpyrimidine diphosphate (R04509, EC 2.7.4.7). Catalysed by hydroxymethylpyrimidine/phosphomethylpyrimidine kinase: thiD (X998_2072).
4-Amino-5-hydroxymethyl-2-methylpyrimidine diphosphate + 2-(2-Carboxy-4-methylthiazol-5-yl)ethyl phosphate => Thiamin monophosphate. 4-Amino-5-hydroxymethyl-2-methylpyrimidine diphosphate + 2-(2-Carboxy-4-methylthiazol-5-yl)ethyl phosphate <=> Thiamin monophosphate + Diphosphate + CO2 (R10712, EC 2.5.1.3). Catalysed by thiamine-phosphate pyrophosphorylase: X998_2070.
2-Methoxy-6-all-trans-polyprenyl-1,4-benzoquinol => 5-Methoxy-2-methyl-3-(all-trans-polyprenyl)benzene-1,4-diol. S-Adenosyl-L-methionine + 2-Methoxy-6-all-trans-polyprenyl-1,4-benzoquinol <=> S-Adenosyl-L-homocysteine + 5-Methoxy-2-methyl-3-(all-trans-polyprenyl)benzene-1,4-diol (R09737, EC 2.1.1.201). Catalysed by demethylmenaquinone methyltransferase / 2-methoxy-6-polyprenyl-1,4-benzoquinol methylase: X998_1478.
Nicotinate D-ribonucleotide => Deamino-NAD+. ATP + Nicotinate D-ribonucleotide <=> Diphosphate + Deamino-NAD+ (R03005, EC 2.7.7.18). Catalysed by nicotinate-nucleotide adenylyltransferase: X998_1618.
Deamino-NAD+ => NAD+. ATP + Deamino-NAD+ + Ammonia <=> AMP + Diphosphate + NAD+ (R00189, EC 6.3.1.5). Catalysed by NAD+ synthase: X998_1967.
D-Fructose 6-phosphate => D-Mannose 6-phosphate. D-Mannose 6-phosphate <=> D-Fructose 6-phosphate (R00772, EC 5.3.1.8). Catalysed by mannose-6-phosphate isomerase: X998_2122, manA (X998_2625).
D-Glucose 1-phosphate => UDP-glucose. UTP + D-Glucose 1-phosphate <=> Diphosphate + UDP-glucose (R00289, EC 2.7.7.9). Catalysed by UTP--glucose-1-phosphate uridylyltransferase: galU (X998_2479).
Thiamin monophosphate => Thiamine. Thiamin monophosphate + H2O <=> Thiamine + Orthophosphate (R02135, EC 3.1.3.1). Catalysed by alkaline phosphatase: X998_2610.
Thiamine => Thiamin diphosphate. ATP + Thiamine <=> AMP + Thiamin diphosphate (R00619, EC 2.7.6.2). Catalysed by thiamine pyrophosphokinase: X998_1224.
Pimelate => Pimeloyl-CoA. ATP + Pimelate + CoA <=> AMP + Diphosphate + Pimeloyl-CoA (R03209, EC 6.2.1.14). Catalysed by 6-carboxyhexanoate--CoA ligase: X998_2409.
3-Aminopropanal => beta-Alanine. 3-Aminopropanal + NAD+ + H2O <=> beta-Alanine + NADH + H+ (R00904, EC 1.2.1.3). Catalysed by aldehyde dehydrogenase (NAD+): X998_0150, X998_2101.
8-Amino-7-(carboxyamino)nonanoate => Dethiobiotin. 8-Amino-7-(carboxyamino)nonanoate + ATP <=> Dethiobiotin + ADP + Orthophosphate (R12934, EC 6.3.3.3). Catalysed by dethiobiotin synthetase: bioD.
[Lipoyl-carrier protein E2]-N6-octanoyl-L-lysine => Enzyme N6-(dihydrolipoyl)lysine. [Lipoyl-carrier protein E2]-N6-octanoyl-L-lysine + [Fe-S] cluster scaffold protein carrying a [4Fe-4S]2+ cluster + 2 S-Adenosyl-L-methionine + 2 Reduced [2Fe-2S] ferredoxin + 8 H+ <=> Enzyme N6-(dihydrolipoyl)lysine + [Fe-S] cluster scaffold protein + 2 Hydrogen sulfide + 4 Fe2+ + 2 L-Methionine + 2 5'-Deoxyadenosine + 2 Oxidized [2Fe-2S] ferredoxin (R12423, EC 2.8.1.8). Catalysed by lipoyl synthase: lipA.
D-Ribose 5-phosphate + D-Glyceraldehyde 3-phosphate + L-Glutamine => Pyridoxal phosphate. D-Ribose 5-phosphate + D-Glyceraldehyde 3-phosphate + L-Glutamine <=> Pyridoxal phosphate + L-Glutamate + 3 H2O + Orthophosphate (R10089, EC 4.3.3.6). Catalysed by pyridoxal 5'-phosphate synthase pdxS subunit: X998_0559; pyridoxal 5'-phosphate synthase pdxT subunit: pdxT (X998_0560).
Chorismate => 4-Amino-4-deoxychorismate. Chorismate + L-Glutamine <=> 4-Amino-4-deoxychorismate + L-Glutamate (R01716, EC 2.6.1.85). Catalysed by para-aminobenzoate synthetase component II: X998_0762; para-aminobenzoate synthetase component I: X998_0763.
4-Amino-4-deoxychorismate => 4-Aminobenzoate. 4-Amino-4-deoxychorismate <=> 4-Aminobenzoate + Pyruvate (R05553, EC 4.1.3.38). Catalysed by 4-amino-4-deoxychorismate lyase: X998_0764.
Heme => Heme O. Heme + H2O + trans,trans-Farnesyl diphosphate <=> Heme O + Diphosphate (R07411, EC 2.5.1.141). Catalysed by heme o synthase: X998_1114.
Heme O => Heme A. Heme O + H2O + 2 Acceptor <=> Heme A + 2 Reduced acceptor (R07412, EC 1.17.99.9). Catalysed by heme a synthase: X998_1113.
GTP => 7,8-Dihydroneopterin 3'-triphosphate. GTP + H2O <=> 7,8-Dihydroneopterin 3'-triphosphate + Formate (R00424, EC 3.5.4.16). Catalysed by GTP cyclohydrolase IB: X998_0608.
7,8-Dihydroneopterin 3'-triphosphate => 6-Pyruvoyltetrahydropterin. 7,8-Dihydroneopterin 3'-triphosphate <=> 6-Pyruvoyltetrahydropterin + Triphosphate (R04286, EC 4.2.3.12). Catalysed by 6-pyruvoyltetrahydropterin/6-carboxytetrahydropterin synthase: queD (X998_0760).
4-Methyl-5-(2-phosphooxyethyl)thiazole + 4-Amino-5-hydroxymethyl-2-methylpyrimidine diphosphate => Thiamin monophosphate. 4-Amino-5-hydroxymethyl-2-methylpyrimidine diphosphate + 4-Methyl-5-(2-phosphooxyethyl)thiazole <=> Diphosphate + Thiamin monophosphate (R03223, EC 2.5.1.3). Catalysed by thiamine-phosphate pyrophosphorylase: X998_2070.
NAD+ => NADP+. ATP + NAD+ <=> ADP + NADP+ (R00104, EC 2.7.1.23). Catalysed by NAD+ kinase: X998_1004.
Dihydrofolate <=> Folate. Dihydrofolate + NAD+ <=> Folate + NADH + H+ (R02235, EC 1.5.1.3). Catalysed by dihydrofolate reductase: X998_1434.
Folate => Tetrahydrofolate. Tetrahydrofolate + 2 NAD+ <=> Folate + 2 NADH + 2 H+ (R00937, EC 1.5.1.3). Catalysed by dihydrofolate reductase: X998_1434.
Tetrahydrofolate <=> THF-L-glutamate. ATP + Tetrahydrofolate + L-Glutamate <=> ADP + Orthophosphate + THF-L-glutamate (R00942, EC 6.3.2.17). Catalysed by dihydrofolate synthase / folylpolyglutamate synthase: X998_1676.
Folate => Tetrahydrofolate. Tetrahydrofolate + 2 NADP+ <=> Folate + 2 NADPH + 2 H+ (R00940, EC 1.5.1.3). Catalysed by dihydrofolate reductase: X998_1434.
Dihydrofolate <=> Folate. Dihydrofolate + NADP+ <=> Folate + NADPH + H+ (R02236, EC 1.5.1.3). Catalysed by dihydrofolate reductase: X998_1434.
Thiamine => 5-(2-Hydroxyethyl)-4-methylthiazole + 4-Amino-5-hydroxymethyl-2-methylpyrimidine. Thiamine + H2O <=> 4-Amino-5-hydroxymethyl-2-methylpyrimidine + 5-(2-Hydroxyethyl)-4-methylthiazole + H+ (R02133, EC 3.5.99.2). Catalysed by thiaminase (transcriptional activator TenA): tenA (X998_2073).
4-Amino-5-hydroxymethyl-2-methylpyrimidine => 4-Amino-2-methyl-5-(phosphooxymethyl)pyrimidine. ATP + 4-Amino-5-hydroxymethyl-2-methylpyrimidine <=> ADP + 4-Amino-2-methyl-5-(phosphooxymethyl)pyrimidine (R03471, EC 2.7.1.49). Catalysed by hydroxymethylpyrimidine/phosphomethylpyrimidine kinase: thiD.
5-(2-Hydroxyethyl)-4-methylthiazole => 4-Methyl-5-(2-phosphooxyethyl)thiazole. ATP + 5-(2-Hydroxyethyl)-4-methylthiazole <=> ADP + 4-Methyl-5-(2-phosphooxyethyl)thiazole (R04448, EC 2.7.1.50). Catalysed by hydroxyethylthiazole kinase: X998_2071.
Enzyme N6-(dihydrolipoyl)lysine <=> Enzyme N6-(lipoyl)lysine. Enzyme N6-(dihydrolipoyl)lysine + NAD+ <=> Enzyme N6-(lipoyl)lysine + NADH + H+ (R07618, EC 1.8.1.4). Catalysed by dihydrolipoyl dehydrogenase: lpdA (X998_1094), lpdA (X998_1530).
Pyridoxal <=> Pyridoxal phosphate. ATP + Pyridoxal <=> ADP + Pyridoxal phosphate (R00174, EC 2.7.1.35). Catalysed by pyridoxine kinase: thiD (X998_0621).
L-Methionine => S-Adenosyl-L-methionine. Orthophosphate + Diphosphate + S-Adenosyl-L-methionine <=> ATP + L-Methionine + H2O (R00177, EC 2.5.1.6). Catalysed by S-adenosylmethionine synthetase: X998_1803.
Nicotinate => Nicotinate D-ribonucleotide. Nicotinate D-ribonucleotide + Diphosphate + ADP + Orthophosphate <=> Nicotinate + 5-Phospho-alpha-D-ribose 1-diphosphate + ATP + H2O + H+ (R01724, EC 6.3.4.21). Catalysed by nicotinate phosphoribosyltransferase: X998_1968.
Pyridoxine <=> Pyridoxine phosphate. ATP + Pyridoxine <=> ADP + Pyridoxine phosphate (R01909, EC 2.7.1.35). Catalysed by pyridoxine kinase: thiD.
L-Cysteine => [Enzyme]-S-sulfanylcysteine. [Enzyme]-cysteine + L-Cysteine <=> [Enzyme]-S-sulfanylcysteine + L-Alanine (R07460, EC 2.8.1.7). Catalysed by cysteine desulfurase: X998_1645, X998_1731.
Octanoic acid => [Lipoyl-carrier protein E2]-N6-octanoyl-L-lysine. ATP + Octanoic acid + Lipoyl-carrier protein E2 <=> [Lipoyl-carrier protein E2]-N6-octanoyl-L-lysine + AMP + Diphosphate (R12429, EC 6.3.1.20). Catalysed by lipoate---protein ligase: X998_0384, X998_1027.
7,8-Dihydrobiopterin => Tetrahydrobiopterin. Tetrahydrobiopterin + NADP+ <=> 7,8-Dihydrobiopterin + NADPH + H+ (R11765, EC 1.5.1.3). Catalysed by dihydrofolate reductase: X998_1434.
THF-polyglutamate <=> THF-polyglutamate. ATP + THF-polyglutamate(n) + L-Glutamate <=> ADP + Orthophosphate + THF-polyglutamate(n+1) (R04241, EC 6.3.2.17). Catalysed by dihydrofolate synthase / folylpolyglutamate synthase: X998_1676.

[Modules complete in this genome]
Riboflavin biosynthesis, plants and bacteria, GTP => riboflavin/FMN/FAD (M00125)
Tetrahydrofolate biosynthesis, GTP => THF (M00126)
Adenine ribonucleotide biosynthesis, IMP => ADP,ATP (M00049)
Pyrimidine ribonucleotide biosynthesis, UMP => UDP/UTP,CDP/CTP (M00052)
C1-unit interconversion, prokaryotes (M00140)
Menaquinone biosynthesis, chorismate (+ polyprenyl-PP) => menaquinol (M00116)
Pantothenate biosynthesis, valine/L-aspartate => pantothenate (M00119)
Coenzyme A biosynthesis, pantothenate => CoA (M00120)
Biotin biosynthesis, pimeloyl-ACP/CoA => biotin (M00123)
Biotin biosynthesis, BioW pathway, pimelate => pimeloyl-CoA => biotin (M00577)
Lipoic acid biosynthesis, animals and bacteria, octanoyl-ACP => dihydrolipoyl-H => dihydrolipoyl-E2 (M00883)
Molybdenum cofactor biosynthesis, GTP => molybdenum cofactor (M00880)
Heme biosynthesis, bacteria, glutamyl-tRNA => coproporphyrin III => heme (M00926)
Pyridoxal phosphate biosynthesis, R5P + glyceraldehyde-3P + glutamine => pyridoxal-P (M00916)
